Acaryochloris marina MBIC11017 (bernardnguyen/RetSynth): Glycerophospholipid metabolism
Organism: Acaryochloris marina MBIC11017
9 reactions and 10 genes.
The model file names no subsystems; reactions are grouped by the subsystem or pathway that their identifiers have in BiGG, VMH, KEGG or MetaCyc, so a group may be only a fragment of its pathway.

1. Serine-phosphoethanolamine ethanolaminephosphohydrolase, EC 3.1.4.13
   H2O + Serine phosphoethanolamine <-> L-Serine + H+ + Phosphoethanolamine  (cytosol)
   Genes: 329726_._14_._peg_._3440 or 329726_._14_._peg_._6364

2. CTP:ethanolamine-phosphate cytidylyltransferase, EC 2.7.7.14
   CTP + Phosphoethanolamine <-> PPi + CDPethanolamine  (cytosol)
   Genes: 329726_._14_._peg_._4540

3. sn-Glycero-3-phosphocholine glycerophosphohydrolase, EC 3.1.4.2, 3.1.4.46
   H2O + Glycerophosphocholine -> H+ + Glycerol-3-phosphate + Choline  (cytosol)
   Genes: 329726_._14_._peg_._1123 or 329726_._14_._peg_._5020

4. sn-Glycerol-3-phosphate:NADP+ 2-oxidoreductase, EC 1.1.1.94
   NADP + Glycerol-3-phosphate <-> NADPH + H+ + Glycerone-phosphate  (cytosol)
   Genes: 329726_._14_._peg_._4421 or 329726_._14_._peg_._4421

5. sn-Glycerol-3-phosphate:NAD+ 2-oxidoreductase, EC 1.1.1.8, 1.1.1.94
   NAD + Glycerol-3-phosphate <-> NADH + H+ + Glycerone-phosphate  (cytosol)
   Genes: 329726_._14_._peg_._4421 or 329726_._14_._peg_._4421

6. sn-Glycerol-3-phosphate:(acceptor) 2-oxidoreductase, EC 1.1.5.3, 1.1.99.5
   FAD + H+ + Glycerol-3-phosphate <-> Glycerone-phosphate + FADH2  (cytosol)
   Genes: 329726_._14_._peg_._2481 or 329726_._14_._peg_._4420

7. sn-Glycero-3-phosphoethanolamine glycerophosphohydrolase, EC 3.1.4.2, 3.1.4.46
   H2O + Glycerophosphoethanolamine <-> H+ + Glycerol-3-phosphate + Aminoethanol  (cytosol)
   Genes: 329726_._14_._peg_._1123 or 329726_._14_._peg_._5020

8. ethanolamine ammonia-lyase (acetaldehyde-forming), EC 4.3.1.7
   Aminoethanol <-> NH3 + Acetaldehyde  (cytosol)
   Genes: 329726_._14_._peg_._4792

9. Phosphatidylcholine:sterol O-acyltransferase, EC 2.3.1.43
   Sterol + Lecithin <-> 2-Lysolecithin + Steryl ester  (cytosol)
   Genes: 329726_._14_._peg_._2092